A KEGG organism pathway
Organism: Rickettsia canadensis McKiel (Prokaryotes > Bacteria > Alphaproteobacteria > Rickettsia)
Genes are placed on KEGG's reference pathway by orthology. The organism may not use every step.

## Reaction sequence 1
(1) Oxaloacetate + Acetyl-CoA => Citrate. Citrate + CoA <=> Acetyl-CoA + H2O + Oxaloacetate (R00351, EC 2.3.3.1). Catalysed by citrate synthase: A1E_05405.
(2) Citrate => Isocitrate. Citrate <=> cis-Aconitate + H2O (R01325, EC 4.2.1.3). Catalysed by aconitate hydratase: A1E_05095. Then: Isocitrate <=> cis-Aconitate + H2O (R01900, EC 4.2.1.3). Catalysed by aconitate hydratase: A1E_05095. Alternatively: Citrate <=> Isocitrate (R01324, EC 4.2.1.3). Catalysed by aconitate hydratase: A1E_05095.
(3) Isocitrate => 2-Oxoglutarate. Isocitrate + NADP+ <=> Oxalosuccinate + NADPH + H+ (R01899, EC 1.1.1.42). Catalysed by isocitrate dehydrogenase: A1E_01530. Then: Oxalosuccinate <=> 2-Oxoglutarate + CO2 (R00268, EC 1.1.1.42). Catalysed by isocitrate dehydrogenase: A1E_01530. Alternatively: Isocitrate + NADP+ <=> 2-Oxoglutarate + CO2 + NADPH + H+ (R00267, EC 1.1.1.42). Catalysed by isocitrate dehydrogenase: A1E_01530.

## Further reactions
3-Methyl-2-oxobutanoic acid <=> L-Valine. L-Valine + 2-Oxoglutarate <=> 3-Methyl-2-oxobutanoic acid + L-Glutamate (R01214, EC 2.6.1.42). Catalysed by branched-chain amino acid aminotransferase: A1E_03215.
(S)-3-Methyl-2-oxopentanoic acid <=> L-Isoleucine. L-Isoleucine + 2-Oxoglutarate <=> (S)-3-Methyl-2-oxopentanoic acid + L-Glutamate (R02199, EC 2.6.1.42). Catalysed by branched-chain amino acid aminotransferase: A1E_03215.
N-Acetyl-L-glutamate => N-Acetyl-L-glutamate 5-phosphate. ATP + N-Acetyl-L-glutamate <=> ADP + N-Acetyl-L-glutamate 5-phosphate (R02649, EC 2.7.2.8). Catalysed by acetylglutamate kinase: A1E_00490.
L-Aspartate => 4-Phospho-L-aspartate. ATP + L-Aspartate <=> ADP + 4-Phospho-L-aspartate (R00480, EC 2.7.2.4). Catalysed by aspartate kinase: A1E_04825.
4-Phospho-L-aspartate => L-Aspartate 4-semialdehyde. L-Aspartate 4-semialdehyde + Orthophosphate + NADP+ <=> 4-Phospho-L-aspartate + NADPH + H+ (R02291, EC 1.2.1.11). Catalysed by aspartate-semialdehyde dehydrogenase: A1E_03960.
Links 2-Oxoglutarate + L-Phenylalanine and L-Glutamate + Phenylpyruvate. L-Phenylalanine + 2-Oxoglutarate <=> Phenylpyruvate + L-Glutamate (R00694, EC 2.6.1.1). Catalysed by aspartate aminotransferase: A1E_00435.
Links 2-Oxoglutarate + L-Tyrosine and L-Glutamate + 3-(4-Hydroxyphenyl)pyruvate. L-Tyrosine + 2-Oxoglutarate <=> 3-(4-Hydroxyphenyl)pyruvate + L-Glutamate (R00734, EC 2.6.1.1). Catalysed by aspartate aminotransferase: A1E_00435.
2-Oxoglutarate => Succinyl-CoA. 2-Oxoglutarate + CoA + NAD+ <=> Succinyl-CoA + CO2 + NADH + H+ (R08549, EC 1.2.1.105). Catalysed by 2-oxoglutarate dehydrogenase E1 component: kgd (A1E_00930); dihydrolipoyl dehydrogenase: A1E_02490, A1E_05125; 2-oxoglutarate dehydrogenase E2 component (dihydrolipoamide succinyltransferase): A1E_00935.
2-Oxoadipate => Glutaryl-CoA. 2-Oxoadipate + CoA + NAD+ <=> Glutaryl-CoA + CO2 + NADH + H+ (R01933, EC 1.2.1.-). Catalysed by dihydrolipoyl dehydrogenase: A1E_02490, A1E_05125; 2-oxoglutarate dehydrogenase E2 component (dihydrolipoamide succinyltransferase): A1E_00935.
Pyruvate => Acetyl-CoA. Pyruvate + CoA + NAD+ <=> Acetyl-CoA + CO2 + NADH + H+ (R00209, EC 1.2.1.104). Catalysed by pyruvate dehydrogenase E1 component subunit alpha: lpxC (A1E_01500); pyruvate dehydrogenase E1 component subunit beta: A1E_01505; dihydrolipoyl dehydrogenase: A1E_02490, A1E_05125; pyruvate dehydrogenase E2 component (dihydrolipoyllysine-residue acetyltransferase): A1E_02755.
3-Methyl-2-oxobutanoic acid => 2-Methylpropanoyl-CoA. 3-Methyl-2-oxobutanoic acid + CoA + NAD+ <=> 2-Methylpropanoyl-CoA + CO2 + NADH + H+ (R01210, EC 1.2.1.25). Catalysed by dihydrolipoyl dehydrogenase: A1E_02490, A1E_05125.
2-Oxobutanoate <=> (S)-2-Aminobutanoate. (S)-2-Aminobutanoate + 2-Oxoglutarate <=> 2-Oxobutanoate + L-Glutamate (R10991, EC 2.6.1.42). Catalysed by branched-chain amino acid aminotransferase: A1E_03215.
(S)-3-Methyl-2-oxopentanoic acid => (S)-2-Methylbutanoyl-CoA. (S)-3-Methyl-2-oxopentanoic acid + CoA + NAD+ <=> (S)-2-Methylbutanoyl-CoA + CO2 + NADH + H+ (R03171, EC 1.2.1.25). Catalysed by dihydrolipoyl dehydrogenase: A1E_02490, A1E_05125.
Oxaloacetate <=> L-Aspartate. L-Aspartate + 2-Oxoglutarate <=> Oxaloacetate + L-Glutamate (R00355, EC 2.6.1.1). Catalysed by aspartate aminotransferase: A1E_00435.
4-Methyl-2-oxopentanoate <=> L-Leucine. L-Leucine + 2-Oxoglutarate <=> 4-Methyl-2-oxopentanoate + L-Glutamate (R01090, EC 2.6.1.42). Catalysed by branched-chain amino acid aminotransferase: A1E_03215.
4-Methyl-2-oxopentanoate => 3-Methylbutanoyl-CoA. 4-Methyl-2-oxopentanoate + CoA + NAD+ <=> 3-Methylbutanoyl-CoA + CO2 + NADH + H+ (R01651, EC 1.2.1.25). Catalysed by dihydrolipoyl dehydrogenase: A1E_02490, A1E_05125.
Links 2-Oxo-5-methylthiopentanoic acid and Homomethionine. 2-Oxo-5-methylthiopentanoic acid + L-Amino acid <=> Homomethionine + 2-Oxo acid (R08622, EC 2.6.1.-). Catalysed by branched-chain amino acid aminotransferase: A1E_03215.
Links 2-Oxo-6-methylthiohexanoic acid and Dihomomethionine. 2-Oxo-6-methylthiohexanoic acid + L-Amino acid <=> Dihomomethionine + 2-Oxo acid (R08626, EC 2.6.1.-). Catalysed by branched-chain amino acid aminotransferase: A1E_03215.

Name of this pathway: 2-Oxocarboxylic acid metabolism - Rickettsia canadensis McKiel
KEGG pathway rcm01210
Class: Pathway map

2-Oxocarboxylic acids, also called 2-oxo acids and alpha-keto acids, are the most elementary set of metabolites that includes pyruvate (2-oxopropanoate), 2-oxobutanoate, oxaloacetate (2-oxosuccinate) and 2-oxoglutarate. This diagram illustrates the architecture of chain extension and modification reaction modules for 2-oxocarboxylic acids. The chain extension module RM001 is a tricarboxylic pathway where acetyl-CoA derived carbon is used to extend the chain length by one. The chain modification modules RM002 (including RM032) and RM033, together with a reductive amination step (RC00006 or RC00036), generate basic and branched-chain amino acids, respectively. The modification module RM030 is used in the biosynthesis of glucosinolates, a class of plant secondary metabolites, for conversion to oxime followed by addition of thio-glucose moiety. Furthermore, the chain extension from 2-oxoadipate to 2-oxosuberate is followed by coenzyme B biosynthesis in methonogenic archaea.

## Modules complete in this genome
Citrate cycle, first carbon oxidation, oxaloacetate => 2-oxoglutarate (M00010)
Citrate cycle, second carbon oxidation, 2-oxoglutarate => oxaloacetate (M00011)
Pyruvate oxidation, pyruvate => acetyl-CoA (M00307)
